# Thiamine metabolism - Enterobacter sp. 638
KEGG pathway ent00730
Organism: Enterobacter sp. 638 (Prokaryotes > Bacteria > Enterobacteria > Enterobacter)
Projected from a reference pathway through KEGG orthologs, so not all of it need apply to this organism.
Class: Metabolism > Metabolism of cofactors and vitamins

Thiamine biosynthesis, prokaryotes, AIR (+ DXP/tyrosine) => TMP/TPP (module M00127, complete in this genome):
Step 1: Sulfur-carrier protein => Adenylyl-[sulfur-carrier protein]. Sulfur-carrier protein + ATP <=> Adenylyl-[sulfur-carrier protein] + Diphosphate (R07459, EC 2.7.7.73). Catalysed by sulfur carrier protein ThiS adenylyltransferase: Ent638_0205.
Step 2: Adenylyl-[sulfur-carrier protein] => Thiocarboxy-[sulfur-carrier protein]. [Enzyme]-S-sulfanylcysteine + Adenylyl-[sulfur-carrier protein] + Reduced acceptor <=> AMP + Thiocarboxy-[sulfur-carrier protein] + [Enzyme]-cysteine + Acceptor (R07461, EC 2.8.1.4). Catalysed by tRNA uracil 4-sulfurtransferase: Ent638_0890.
Step 3: New starting compound: L-Tyrosine => Iminoglycine. L-Tyrosine + S-Adenosyl-L-methionine + Reduced acceptor <=> Iminoglycine + 4-Cresol + 5'-Deoxyadenosine + L-Methionine + Acceptor (R10246, EC 4.1.99.19). Catalysed by 2-iminoacetate synthase: Ent638_0202.
Step 4: 1-Deoxy-D-xylulose 5-phosphate + Iminoglycine + Thiocarboxy-[sulfur-carrier protein] => 2-[(2R,5Z)-2-Carboxy-4-methylthiazol-5(2H)-ylidene]ethyl phosphate. 1-Deoxy-D-xylulose 5-phosphate + Iminoglycine + Thiocarboxy-[sulfur-carrier protein] <=> 2-[(2R,5Z)-2-Carboxy-4-methylthiazol-5(2H)-ylidene]ethyl phosphate + Sulfur-carrier protein + 2 H2O (R10247, EC 2.8.1.10). Catalysed by thiazole synthase: Ent638_0203.
Step 5: 2-[(2R,5Z)-2-Carboxy-4-methylthiazol-5(2H)-ylidene]ethyl phosphate => 2-(2-Carboxy-4-methylthiazol-5-yl)ethyl phosphate. Reaction R09977. No gene is listed for this step.
Step 6: New starting compound: Aminoimidazole ribotide => 4-Amino-2-methyl-5-(phosphooxymethyl)pyrimidine. Aminoimidazole ribotide + S-Adenosyl-L-methionine <=> 4-Amino-2-methyl-5-(phosphooxymethyl)pyrimidine + 5'-Deoxyadenosine + L-Methionine + Formate + CO (R03472, EC 4.1.99.17). Catalysed by phosphomethylpyrimidine synthase: Ent638_0207.
Step 7: 4-Amino-2-methyl-5-(phosphooxymethyl)pyrimidine => 4-Amino-5-hydroxymethyl-2-methylpyrimidine diphosphate. ATP + 4-Amino-2-methyl-5-(phosphooxymethyl)pyrimidine <=> ADP + 4-Amino-5-hydroxymethyl-2-methylpyrimidine diphosphate (R04509, EC 2.7.4.7). Catalysed by hydroxymethylpyrimidine/phosphomethylpyrimidine kinase: Ent638_2710.
Step 8: 4-Amino-5-hydroxymethyl-2-methylpyrimidine diphosphate + 2-(2-Carboxy-4-methylthiazol-5-yl)ethyl phosphate => Thiamin monophosphate. 4-Amino-5-hydroxymethyl-2-methylpyrimidine diphosphate + 2-(2-Carboxy-4-methylthiazol-5-yl)ethyl phosphate <=> Thiamin monophosphate + Diphosphate + CO2 (R10712, EC 2.5.1.3). Catalysed by thiamine-phosphate pyrophosphorylase: Ent638_0206.
Step 9: Thiamin monophosphate => Thiamin diphosphate. ATP + Thiamin monophosphate <=> ADP + Thiamin diphosphate (R00617, EC 2.7.4.16). Catalysed by thiamine-monophosphate kinase: Ent638_0885.

Thiamine salvage pathway, HMP/HET => TMP (module M00899, complete in this genome):
Step 1: 5-(2-Hydroxyethyl)-4-methylthiazole => 4-Methyl-5-(2-phosphooxyethyl)thiazole. ATP + 5-(2-Hydroxyethyl)-4-methylthiazole <=> ADP + 4-Methyl-5-(2-phosphooxyethyl)thiazole (R04448, EC 2.7.1.50). Catalysed by hydroxyethylthiazole kinase: Ent638_2711.
Step 2: New starting compound: 4-Amino-5-hydroxymethyl-2-methylpyrimidine => 4-Amino-2-methyl-5-(phosphooxymethyl)pyrimidine. ATP + 4-Amino-5-hydroxymethyl-2-methylpyrimidine <=> ADP + 4-Amino-2-methyl-5-(phosphooxymethyl)pyrimidine (R03471, EC 2.7.1.49). Catalysed by hydroxymethylpyrimidine/phosphomethylpyrimidine kinase: Ent638_2710.
Step 3: 4-Amino-2-methyl-5-(phosphooxymethyl)pyrimidine => 4-Amino-5-hydroxymethyl-2-methylpyrimidine diphosphate. Reaction R04509 (Ent638_2710), as in step 7 of module M00127.
Step 4: 4-Amino-5-hydroxymethyl-2-methylpyrimidine diphosphate + 4-Methyl-5-(2-phosphooxyethyl)thiazole => Thiamin monophosphate. 4-Amino-5-hydroxymethyl-2-methylpyrimidine diphosphate + 4-Methyl-5-(2-phosphooxyethyl)thiazole <=> Diphosphate + Thiamin monophosphate (R03223, EC 2.5.1.3). Catalysed by thiamine-phosphate pyrophosphorylase: Ent638_0206.

Further reactions:
* Thiamin monophosphate => Thiamine. Thiamin monophosphate + H2O <=> Thiamine + Orthophosphate (R02135, EC 3.1.3.1, 3.1.3.100). Catalysed by alkaline phosphatase: Ent638_0854; ribosome biogenesis GTPase / thiamine phosphate phosphatase: Ent638_0347.
* Thiamin diphosphate => Thiamin monophosphate. Thiamin diphosphate + H2O <=> Thiamin monophosphate + Orthophosphate (R00615, EC 3.6.1.-). Catalysed by ribosome biogenesis GTPase / thiamine phosphate phosphatase: Ent638_0347.
* Thiamin diphosphate => Thiamin triphosphate. Thiamin diphosphate + ADP <=> Thiamin triphosphate + AMP (R11319, EC 2.7.4.3). Catalysed by adenylate kinase: Ent638_0954.
* Thiamine => Thiamin monophosphate. ATP + Thiamine <=> ADP + Thiamin monophosphate (R02134, EC 2.7.1.89). Catalysed by thiamine kinase: Ent638_1621.
* D-Glyceraldehyde 3-phosphate + Pyruvate => 1-Deoxy-D-xylulose 5-phosphate. Pyruvate + D-Glyceraldehyde 3-phosphate <=> 1-Deoxy-D-xylulose 5-phosphate + CO2 (R05636, EC 2.2.1.7). Catalysed by 1-deoxy-D-xylulose-5-phosphate synthase: Ent638_0887.
* [Enzyme]-cysteine + L-Cysteine => [Enzyme]-S-sulfanylcysteine. [Enzyme]-cysteine + L-Cysteine <=> [Enzyme]-S-sulfanylcysteine + L-Alanine (R07460, EC 2.8.1.7). Catalysed by cysteine desulfurase: Ent638_3027.

Compounds on the reference map, across all species:
NAD+; Pyridoxal phosphate; Pyruvate; Glycine; Thiamin diphosphate; L-Tyrosine; L-Cysteine; D-Glyceraldehyde 3-phosphate; Thiamine; Thiamin monophosphate; 4-Amino-5-hydroxymethyl-2-methylpyrimidine; Thiamine acetic acid; Thiamin triphosphate; Aminoimidazole ribotide; 5-(2-Hydroxyethyl)-4-methylthiazole; 4-Methyl-5-(2-phosphooxyethyl)thiazole; 4-Amino-2-methyl-5-(phosphooxymethyl)pyrimidine; 4-Amino-5-hydroxymethyl-2-methylpyrimidine diphosphate; Thiamine aldehyde; 1-Deoxy-D-xylulose 5-phosphate; Iminoglycine; Sulfur-carrier protein; [Enzyme]-cysteine; [Enzyme]-S-sulfanylcysteine; Adenylyl-[sulfur-carrier protein]; Thiocarboxy-[sulfur-carrier protein]; N-Formyl-4-amino-5-aminomethyl-2-methylpyrimidine; 2-[(2R,5Z)-2-Carboxy-4-methylthiazol-5(2H)-ylidene]ethyl phosphate; 2-(2-Carboxy-4-methylthiazol-5-yl)ethyl phosphate; 4-Amino-5-aminomethyl-2-methylpyrimidine; ADP-5-ethyl-4-methylthiazole-2-carboxylate

Modules complete in this genome:
* Thiamine biosynthesis, prokaryotes, AIR (+ DXP/tyrosine) => TMP/TPP (M00127)
* Thiamine salvage pathway, HMP/HET => TMP (M00899)

Related pathways:
* Glycolysis / Gluconeogenesis; Purine metabolism; Glycine, serine and threonine metabolism; Cysteine and methionine metabolism; Phenylalanine, tyrosine and tryptophan biosynthesis; Vitamin B6 metabolism
